ABC transporters - Methanothermobacter sp. CaT2
KEGG pathway metc02010
Organism: Methanothermobacter sp. CaT2 (Prokaryotes > Archaea > Methanobacteriota > Methanothermobacter)
Projected from a reference pathway through KEGG orthologs, so not all of it need apply to this organism.
Class: Environmental Information Processing > Membrane transport

## Interactions and regulation (reference wiring, genes placed by orthology)
Key: -> activation, -| inhibition, => induced expression, =| repressed expression, --- binding, -+- dissociation, ..> indirect effect, -/- lost interaction, ... state change.
Orthophosphate is linked to the complex of MTCT_1581 [pstB] + MTCT_1580 [pstA] + MTCT_1579 [pstC] (relation type not given)
Tungstate is linked to the complex of MTCT_0414 [tupC] + MTCT_0415 [tupB] + MTCT_0416 [tupA] (relation type not given)
Molybdate is linked to the complex of MTCT_0836 [modC] + MTCT_0837 [modB] + MTCT_0839 [modA] (relation type not given)
Zinc cation is linked to the complex of MTCT_0529 [znuC] + MTCT_0530 [znuB] + MTCT_0528 [znuA] (relation type not given)
Cobalt ion is linked to the complex of MTCT_0095 [cbiM] + MTCT_0098 [cbiO]/MTCT_1557 [cbiO] (relation type not given)
Nickel is linked to the complex of MTCT_0095 [cbiM] + MTCT_0098 [cbiO]/MTCT_1557 [cbiO] (relation type not given)
Biotin is linked to MTCT_0821 [bioY] (relation type not given)
Biotin is linked to the complex of MTCT_0392 [ecfT] + MTCT_0821 [bioY] (relation type not given)

## Genes
MTCT_0098: cobalt ABC transporter ATP-binding subunit [K02006]
MTCT_1557: cobalt transporter protein CbiO [K02006]
MTCT_0095: cobalt transport protein CbiM [K02007]
MTCT_0836: molybdate transport system ATP-binding protein [K02017; EC 7.3.2.5]
MTCT_0837: molybdate transport system permease protein [K02018]
MTCT_0839: molybdate transport system substrate-binding protein [K02020]
MTCT_1581: phosphate transport system ATP-binding protein [K02036; EC 7.3.2.1]
MTCT_1579: phosphate transport system permease protein [K02037]
MTCT_1580: phosphate transport system permease protein [K02038]
MTCT_0821: biotin transport system substrate-specific component [K03523]
MTCT_0416: tungstate transport system substrate-binding protein [K05772]
MTCT_0415: tungstate transport system permease protein [K05773]
MTCT_0414: tungstate transport system ATP-binding protein [K06857; EC 7.3.2.6]
MTCT_0528: zinc transport system substrate-binding protein [K09815]
MTCT_0530: zinc transport system permease protein [K09816]
MTCT_0529: zinc transport system ATP-binding protein [K09817; EC 7.2.2.20]
MTCT_0542: ATP-binding cassette, subfamily B, bacterial IrtA/YbtP [K14698; EC 7.-.-.-]
MTCT_0543: ATP-binding cassette, subfamily B, bacterial IrtB/YbtQ [K14699; EC 7.-.-.-]
MTCT_0392: cobalt ABC transporter permease subunit [K16785]
